# Valine, leucine and isoleucine degradation - Halomonas sp. RT37
KEGG pathway hart00280
Organism: Halomonas sp. RT37
Projected from a reference pathway through KEGG orthologs, so not all of it need apply to this organism.
Only part of this genome's gene assignments is listed here.
Class: Metabolism > Amino acid metabolism

## Reactions
  Enzyme N6-(dihydrolipoyl)lysine => Enzyme N6-(lipoyl)lysine. Enzyme N6-(dihydrolipoyl)lysine + NAD+ <=> Enzyme N6-(lipoyl)lysine + NADH + H+ (R07618, EC 1.8.1.4). Catalysed by dihydrolipoyl dehydrogenase: lpdA (NFG58_14640).
  2-Methylbut-2-enoyl-CoA => (2S,3S)-3-Hydroxy-2-methylbutanoyl-CoA. (2S,3S)-3-Hydroxy-2-methylbutanoyl-CoA <=> 2-Methylbut-2-enoyl-CoA + H2O (R04204, EC 4.2.1.17). Catalysed by 3-hydroxyacyl-CoA dehydrogenase / enoyl-CoA hydratase / 3-hydroxybutyryl-CoA epimerase / enoyl-CoA isomerase: fadB (NFG58_14760).
  (2S,3S)-3-Hydroxy-2-methylbutanoyl-CoA <=> 2-Methylacetoacetyl-CoA. (2S,3S)-3-Hydroxy-2-methylbutanoyl-CoA + NAD+ <=> 2-Methylacetoacetyl-CoA + NADH + H+ (R04203, EC 1.1.1.35). Catalysed by 3-hydroxyacyl-CoA dehydrogenase / enoyl-CoA hydratase / 3-hydroxybutyryl-CoA epimerase / enoyl-CoA isomerase: fadB.
  2-Methylacetoacetyl-CoA => Propanoyl-CoA + Acetyl-CoA. Propanoyl-CoA + Acetyl-CoA <=> CoA + 2-Methylacetoacetyl-CoA (R00927, EC 2.3.1.16). Catalysed by acetyl-CoA acyltransferase: fadA (NFG58_14755).
  Acetyl-CoA <=> Acetoacetyl-CoA. 2 Acetyl-CoA <=> CoA + Acetoacetyl-CoA (R00238, EC 2.3.1.16). Catalysed by acetyl-CoA acyltransferase: fadA.
  2-Methylprop-2-enoyl-CoA => (S)-3-Hydroxyisobutyryl-CoA. 2-Methylprop-2-enoyl-CoA + H2O <=> (S)-3-Hydroxyisobutyryl-CoA (R04224, EC 4.2.1.17). Catalysed by 3-hydroxyacyl-CoA dehydrogenase / enoyl-CoA hydratase / 3-hydroxybutyryl-CoA epimerase / enoyl-CoA isomerase: fadB.
  (S)-3-Hydroxyisobutyrate <=> (S)-Methylmalonate semialdehyde. (S)-3-Hydroxyisobutyrate + NAD+ <=> (S)-Methylmalonate semialdehyde + NADH + H+ (R05066, EC 1.1.1.31). Catalysed by 3-hydroxyisobutyrate dehydrogenase: mmsB (NFG58_08950).
  3-Methylcrotonyl-CoA <=> 3-Hydroxyisovaleryl-CoA. 3-Hydroxyisovaleryl-CoA <=> 3-Methylcrotonyl-CoA + H2O (R04137, EC 4.2.1.17). Catalysed by 3-hydroxyacyl-CoA dehydrogenase / enoyl-CoA hydratase / 3-hydroxybutyryl-CoA epimerase / enoyl-CoA isomerase: fadB.
